A KEGG organism pathway
Organism: Magallana angulata (Portugese oyster) (Eukaryotes > Animals > other Protostomes > Mollusks) (part 8 of 11)
Derived from the reference map by orthology, which does not show that the pathway is active here.

[Further reactions]
* UMP <=> UTP. UTP + H2O <=> UMP + Diphosphate (R00662, EC 3.6.1.-). Catalysed by putative bifunctional nucleoside triphosphate pyrophosphatase / methyltransferase: 128178214.
* UMP <=> Uridine. UMP + H2O <=> Uridine + Orthophosphate (R00963, EC 3.1.3.5). Catalysed by 5'-nucleotidase: 128166515, 128180860, 128181358, 128187211; 5'-nucleotidase: 128168807, 128186055, 128186337.
* UMP <=> Uridine. UTP + Uridine <=> UDP + UMP (R00967). Catalysed by uridine kinase: 128165387, 128192449.
* UMP <=> Uridine. GTP + Uridine <=> GDP + UMP (R00968, EC 2.7.1.48). Catalysed by uridine kinase: 128165387, 128192449.
* UMP <=> Uridine. ITP + Uridine <=> IDP + UMP (R00970). Catalysed by uridine kinase: 128165387, 128192449.
* UMP <=> Uridine. dGTP + Uridine <=> dGDP + UMP (R01880). Catalysed by uridine kinase: 128165387, 128192449.
* UMP <=> Uridine. dTTP + Uridine <=> dTDP + UMP (R02097). Catalysed by uridine kinase: 128165387, 128192449.
* UMP <=> Uridine. dCTP + Uridine <=> dCDP + UMP (R02327). Catalysed by uridine kinase: 128165387, 128192449.
* UMP <=> Uridine. dUTP + Uridine <=> dUDP + UMP (R02332). Catalysed by uridine kinase: 128165387, 128192449.
* Riboflavin <=> FMN. FMN + H2O <=> Riboflavin + Orthophosphate (R00548, EC 3.1.3.2). Catalysed by tartrate-resistant acid phosphatase type 5: 128164614; low molecular weight phosphotyrosine protein phosphatase: 128180513, 128182738; lysosomal acid phosphatase: 128163105, 128163561.
* Thiamin diphosphate <=> Thiamin monophosphate. Thiamin diphosphate + H2O <=> Thiamin monophosphate + Orthophosphate (R00615, EC 3.6.1.15). Catalysed by nucleoside-triphosphatase: 128178740.
* Thiamin diphosphate <=> Thiamin triphosphate. Thiamin triphosphate + H2O <=> Thiamin diphosphate + Orthophosphate (R00618, EC 3.6.1.28). Catalysed by thiamine-triphosphatase: 128189028.
* Thiamin diphosphate <=> Thiamin triphosphate. Thiamin diphosphate + ADP <=> Thiamin triphosphate + AMP (R11319, EC 2.7.4.3). Catalysed by adenylate kinase: 128156850, 128176190, 128193033.
* 1-Phosphatidyl-D-myo-inositol <=> Inositol 1-phosphate. 1-Phosphatidyl-D-myo-inositol + H2O <=> Inositol 1-phosphate + 1,2-Diacyl-sn-glycerol (R03332, EC 3.1.4.11). Catalysed by phosphatidylinositol phospholipase C, gamma-1: 128187187; phosphatidylinositol phospholipase C, delta: 128183838; phosphatidylinositol phospholipase C, beta: 128176147, 128178646; phosphatidylinositol phospholipase C, epsilon: 128179624.
* Inositol 1-phosphate <=> myo-Inositol. Inositol 1-phosphate + H2O <=> myo-Inositol + Orthophosphate (R01185, EC 3.1.3.25). Catalysed by myo-inositol-1(or 4)-monophosphatase: 128188916.
* myo-Inositol <=> 2,4,6/3,5-Pentahydroxycyclohexanone. myo-Inositol + NAD+ <=> 2,4,6/3,5-Pentahydroxycyclohexanone + NADH + H+ (R01183, EC 1.1.1.18). Catalysed by myo-inositol 2-dehydrogenase / D-chiro-inositol 1-dehydrogenase: 128181840.
* myo-Inositol + CDP-diacylglycerol <=> 1-Phosphatidyl-D-myo-inositol. CDP-diacylglycerol + myo-Inositol <=> CMP + 1-Phosphatidyl-D-myo-inositol (R01802, EC 2.7.8.11). Catalysed by CDP-diacylglycerol--inositol 3-phosphatidyltransferase: 128189274.
* 1-Phosphatidyl-D-myo-inositol <=> 1-Phosphatidyl-1D-myo-inositol 3-phosphate. ATP + 1-Phosphatidyl-D-myo-inositol <=> ADP + 1-Phosphatidyl-1D-myo-inositol 3-phosphate (R03362, EC 2.7.1.137, 2.7.1.154). Catalysed by phosphatidylinositol 3-kinase: 128179023; phosphatidylinositol-4-phosphate 3-kinase: 128172764.
* 1-Phosphatidyl-D-myo-inositol <=> 1-Phosphatidyl-1D-myo-inositol 3-phosphate. 1-Phosphatidyl-1D-myo-inositol 3-phosphate + H2O <=> 1-Phosphatidyl-D-myo-inositol + Orthophosphate (R03363, EC 3.1.3.67). Catalysed by phosphatidylinositol-3,4,5-trisphosphate 3-phosphatase and dual-specificity protein phosphatase PTEN: 128165226.
* 1-Phosphatidyl-D-myo-inositol <=> 1-Phosphatidyl-1D-myo-inositol 4-phosphate. 1-Phosphatidyl-1D-myo-inositol 4-phosphate + H2O <=> 1-Phosphatidyl-D-myo-inositol + Orthophosphate (R11680, EC 3.1.3.-). Catalysed by phosphatidylinositol 4-phosphatase: 128190414; phosphatidylinositol 4-phosphatase: 128180878.
* 1-Phosphatidyl-1D-myo-inositol 4-phosphate <=> 1-Phosphatidyl-D-myo-inositol 4,5-bisphosphate. 1-Phosphatidyl-D-myo-inositol 4,5-bisphosphate + H2O <=> 1-Phosphatidyl-1D-myo-inositol 4-phosphate + Orthophosphate (R04404, EC 3.1.3.36). Catalysed by inositol polyphosphate 5-phosphatase INPP5B/F: 128183432; inositol polyphosphate 5-phosphatase INPP5E: 128156464; synaptojanin: 128185511.
* 1-Phosphatidyl-1D-myo-inositol 4-phosphate <=> 1-Phosphatidyl-1D-myo-inositol 3,4-bisphosphate. ATP + 1-Phosphatidyl-1D-myo-inositol 4-phosphate <=> ADP + 1-Phosphatidyl-1D-myo-inositol 3,4-bisphosphate (R05795, EC 2.7.1.154). Catalysed by phosphatidylinositol-4-phosphate 3-kinase: 128172764.
* 1-Phosphatidyl-1D-myo-inositol 3,4-bisphosphate <=> 1-Phosphatidyl-1D-myo-inositol 3-phosphate. 1-Phosphatidyl-1D-myo-inositol 3,4-bisphosphate + H2O <=> 1-Phosphatidyl-1D-myo-inositol 3-phosphate + Orthophosphate (R07299, EC 3.1.3.66). Catalysed by inositol polyphosphate-4-phosphatase: 128191749.
* (GlcN)1 (Ino-P)1 <=> 6-(alpha-D-glucosaminyl)-1D-myo-inositol. G00144 + H2O <=> 6-(alpha-D-glucosaminyl)-1D-myo-inositol + Phosphatidate (R06623, EC 3.1.4.50). Catalysed by glycosylphosphatidylinositol phospholipase D: 128165758, 128165906, 128166993.
* (GlcN)1 (Ino(acyl)-P)1 (Man)3 (EtN)1 (P)1 <=> (GlcN)1 (Ino(acyl)-P)1 (Man)4 (EtN)1 (P)1. Dolichyl phosphate D-mannose + G00149 <=> Dolichyl phosphate + G00140 (R07129, EC 2.4.1.-). Catalysed by GPI mannosyltransferase 4: 128184314.
* (GlcN)1 (Ino(acyl)-P)1 (Man)4 (EtN)1 (P)1 <=> (GlcN)1 (Ino(acyl)-P)1 (Man)4 (EtN)2 (P)2. Phosphatidylethanolamine + G00140 <=> 1,2-Diacyl-sn-glycerol + G00141 (R05923, EC 2.7.-.-). Catalysed by GPI ethanolamine phosphate transferase 2/3 subunit F: 128176647; GPI ethanolamine phosphate transferase 3 subunit O: 128177776.
* (GlcN)1 (Ino(acyl)-P)1 (Man)4 (EtN)2 (P)2 <=> (GlcN)1 (Ino(acyl)-P)1 (Man)4 (EtN)3 (P)3. Phosphatidylethanolamine + G00141 <=> 1,2-Diacyl-sn-glycerol + G00151 (R05924, EC 2.7.-.-). Catalysed by GPI ethanolamine phosphate transferase 2/3 subunit F: 128176647; ethanolamine phosphate transferase 2 subunit G: 128167339.
* 2-Polyprenyl-6-methoxyphenol <=> 2-Polyprenyl-6-methoxy-1,4-benzoquinone. 2-Polyprenyl-6-methoxyphenol + Oxygen <=> 2-Polyprenyl-6-methoxy-1,4-benzoquinone + H2O (R08773, EC 1.14.13.-). Catalysed by 4-hydroxy-3-polyprenylbenzoate 5-hydroxylase / 2-methoxy-6-polyprenylphenol 4-hydroxylase: 128175869.
* 2-Polyprenyl-6-methoxy-1,4-benzoquinone <=> 2-Polyprenyl-3-methyl-6-methoxy-1,4-benzoquinone. 2-Polyprenyl-6-methoxy-1,4-benzoquinone + S-Adenosyl-L-methionine <=> 2-Polyprenyl-3-methyl-6-methoxy-1,4-benzoquinone + S-Adenosyl-L-homocysteine (R08774). Catalysed by 2-methoxy-6-polyprenyl-1,4-benzoquinol methylase: 128186775.
* 2-Polyprenyl-3-methyl-6-methoxy-1,4-benzoquinone <=> 2-Polyprenyl-3-methyl-5-hydroxy-6-methoxy-1,4-benzoquinone. 2-Polyprenyl-3-methyl-6-methoxy-1,4-benzoquinone + Reduced acceptor + Oxygen <=> 2-Polyprenyl-3-methyl-5-hydroxy-6-methoxy-1,4-benzoquinone + Acceptor + H2O (R08775, EC 1.14.13.-). Catalysed by 3-demethoxyubiquinol 3-hydroxylase: 128166156.
* L-Homocysteine <=> L-Methionine. S-Methyl-L-methionine + L-Homocysteine <=> 2 L-Methionine (R11063, EC 2.1.1.10). Catalysed by homocysteine S-methyltransferase: 128160196, 128161362, 128180376, 128185728.
* Sucrose <=> D-Glucose + D-Fructose. Sucrose + H2O <=> D-Fructose + D-Glucose (R00801, EC 3.2.1.20). Catalysed by alpha-glucosidase: 128193099; maltase-glucoamylase: 128166467, 128182295; lysosomal alpha-glucosidase: 128165272.
* alpha,alpha-Trehalose <=> D-Glucose. alpha,alpha-Trehalose + H2O <=> 2 D-Glucose (R00010, EC 3.2.1.28). Catalysed by alpha,alpha-trehalase: 128155248.
* Cellobiose <=> D-Glucose. Cellobiose + H2O <=> 2 D-Glucose (R00306, EC 3.2.1.21). Catalysed by beta-glucosidase: 128183936, 128184517.
* Cellulose <=> Cellodextrin. Cellulose + H2O <=> Cellulose + Cellodextrin (R11307, EC 3.2.1.4). Catalysed by endoglucanase: 128188816, 128189055.
* Cellodextrin <=> Cellobiose. Cellodextrin + (n-2) H2O <=> (n-2) D-Glucose + Cellobiose (R02887, EC 3.2.1.21). Catalysed by beta-glucosidase: 128183936, 128184517.
* Cellodextrin <=> Cellobiose (R11308, EC 3.2.1.4). Catalysed by endoglucanase: 128188816, 128189055.
* beta-D-Glucoside <=> D-Glucose. beta-D-Glucoside + H2O <=> D-Glucose + ROH (R03527, EC 3.2.1.21). Catalysed by beta-glucosidase: 128183936, 128184517.
* D-Glucuronolactone <=> D-Glucarate. D-Glucuronolactone + NAD+ + 2 H2O <=> D-Glucarate + NADH + H+ (R02957, EC 1.2.1.3). Catalysed by aldehyde dehydrogenase (NAD+): 128177101, 128183517; aldehyde dehydrogenase family 9 member A1: 128162343; aldehyde dehydrogenase family 7 member A1: 128178367.
* L-Arabitol <=> L-Arabinose. L-Arabitol + NAD+ <=> L-Arabinose + NADH + H+ (R01758, EC 1.1.1.21). Catalysed by aldehyde reductase: 128155679, 128159737.
* L-Arabitol <=> L-Arabinose. L-Arabitol + NADP+ <=> L-Arabinose + NADPH + H+ (R01759, EC 1.1.1.21). Catalysed by aldehyde reductase: 128155679, 128159737.
* (GlcNAc)3 (Man)3 (Asn)1 <=> (GlcNAc)3 (LFuc)1 (Man)3 (Asn)1. GDP-L-fucose + G00014 <=> GDP + G10770 (R09319, EC 2.4.1.68). Catalysed by glycoprotein 6-alpha-L-fucosyltransferase: 128176273.
* (Gal)1 (GlcNAc)3 (LFuc)1 (Man)3 (Asn)1 <=> (Gal)1 (GlcNAc)2 (LFuc)1 (Man)3 (Asn)1. G13057 + H2O <=> N-Acetyl-D-glucosamine + G13058 (R09323, EC 3.2.1.52). Catalysed by hexosaminidase: 128168042.
* (Gal)1 (GlcNAc)2 (LFuc)1 (Man)3 (Asn)1 <=> (Gal)1 (GlcNAc)2 (LFuc)2 (Man)3 (Asn)1. GDP-L-fucose + G13058 <=> GDP + G13059 (R09324, EC 2.4.1.-). Catalysed by alpha-1,3-fucosyltransferase: 128155994, 128161725, 128187110, 128188937, 128189581, 128191482.
* (GlcNAc)3 (LFuc)1 (Man)3 (Asn)1 <=> (GlcNAc)3 (LFuc)2 (Man)3. GDP-L-fucose + G10770 <=> GDP + G05477 (R11318, EC 2.4.1.214). Catalysed by glycoprotein 3-alpha-L-fucosyltransferase: 128156734, 128157783, 128158192, 128175064, 128180793, 128187100.
* (GlcNAc)4 (Man)3 (Asn)1 <=> (GlcNAc)4 (Man)3 (Xyl)1 (Asn)1. UDP-D-xylose + G00015 <=> UDP + G00179 (R06016, EC 2.4.2.38). Catalysed by glycoprotein 2-beta-D-xylosyltransferase: 128163491, 128179706.
* (GlcNAc)4 (Man)3 (Xyl)1 (Asn)1 <=> (GlcNAc)4 (LFuc)1 (Man)3 (Xyl)1 (Asn)1. GDP-L-fucose + G00179 <=> GDP + G13056 (R09318, EC 2.4.1.214). Catalysed by glycoprotein 3-alpha-L-fucosyltransferase: 128156734, 128157783, 128158192, 128175064, 128180793, 128187100.
* Indole-3-acetaldehyde <=> Indole-3-acetate. Indole-3-acetaldehyde + NAD+ + H2O <=> Indole-3-acetate + NADH + H+ (R02678, EC 1.2.1.3). Catalysed by aldehyde dehydrogenase (NAD+): 128177101, 128183517; aldehyde dehydrogenase family 9 member A1: 128162343; aldehyde dehydrogenase family 7 member A1: 128178367.
* L-Tryptophan <=> Indolepyruvate. L-Tryptophan + H2O + Oxygen <=> Indolepyruvate + Ammonia + Hydrogen peroxide (R00677, EC 1.4.3.2). Catalysed by L-amino-acid oxidase: 128178369.
* (Indol-3-yl)acetamide <=> Indole-3-acetate. (Indol-3-yl)acetamide + H2O <=> Indole-3-acetate + Ammonia (R03096, EC 3.5.1.4). Catalysed by amidase: 128159795, 128159796, 128159797, 128161399.
* 3,4-Dihydroxyphenylacetaldehyde <=> 3,4-Dihydroxyphenylacetate. 3,4-Dihydroxyphenylacetaldehyde + NAD+ + H2O <=> 3,4-Dihydroxyphenylacetate + NADH + H+ (R03300, EC 1.2.1.5). Catalysed by aldehyde dehydrogenase (NAD(P)+): 128170570.
* 3,4-Dihydroxyphenylacetaldehyde <=> 3,4-Dihydroxyphenylacetate. 3,4-Dihydroxyphenylacetaldehyde + NADP+ + H2O <=> 3,4-Dihydroxyphenylacetate + NADPH + H+ (R03302, EC 1.2.1.5). Catalysed by aldehyde dehydrogenase (NAD(P)+): 128170570.
* L-Formylkynurenine <=> Formylanthranilate. L-Formylkynurenine + H2O <=> Formylanthranilate + L-Alanine (R03936, EC 3.7.1.3). Catalysed by kynureninase: 128180522.
* Formylanthranilate <=> Anthranilate. Formylanthranilate + H2O <=> Formate + Anthranilate (R00988, EC 3.5.1.9). Catalysed by arylformamidase: 128183330.
* Anthranilate <=> L-Kynurenine. L-Kynurenine + H2O <=> Anthranilate + L-Alanine (R00987, EC 3.7.1.3). Catalysed by kynureninase: 128180522.
* L-Kynurenine <=> 4-(2-Aminophenyl)-2,4-dioxobutanoate. L-Kynurenine + 2-Oxoglutarate <=> 4-(2-Aminophenyl)-2,4-dioxobutanoate + L-Glutamate (R01956, EC 2.6.1.7). Catalysed by kynurenine---oxoglutarate transaminase / cysteine-S-conjugate beta-lyase / glutamine---phenylpyruvate transaminase: 128156695, 128173630; kynurenine/2-aminoadipate aminotransferase: 128166494.
* 3-Hydroxyanthranilate <=> Cinnavalininate. 2 3-Hydroxyanthranilate + 4 Oxygen <=> Cinnavalininate + 2 Superoxide + 2 Hydrogen peroxide + 2 H+ (R02670, EC 1.11.1.6). Catalysed by catalase: 128184253, 128184382.
* Nicotinate D-ribonucleotide <=> Nicotinate. Nicotinate D-ribonucleotide + Diphosphate + ADP + Orthophosphate <=> Nicotinate + 5-Phospho-alpha-D-ribose 1-diphosphate + ATP + H2O + H+ (R01724, EC 6.3.4.21). Catalysed by nicotinate phosphoribosyltransferase: 128171961.
* Nicotinate D-ribonucleotide <=> Deamino-NAD+. Deamino-NAD+ + H2O <=> AMP + Nicotinate D-ribonucleotide (R03004, EC 3.6.1.22). Catalysed by NAD+ diphosphatase: 128184208.
* Nicotinate D-ribonucleotide <=> Nicotinate D-ribonucleoside. Nicotinate D-ribonucleotide + H2O <=> Nicotinate D-ribonucleoside + Orthophosphate (R03346, EC 3.1.3.5). Catalysed by 5'-nucleotidase: 128166515, 128180860, 128181358, 128187211; 5'-nucleotidase: 128168807, 128186055, 128186337.
* Nicotinate D-ribonucleoside <=> Nicotinate. Nicotinate D-ribonucleoside + Orthophosphate <=> Nicotinate + alpha-D-Ribose 1-phosphate + H+ (R02295, EC 2.4.2.1). Catalysed by purine-nucleoside phosphorylase: 128180449, 128188641, 128189795.
* NAD+ <=> Nicotinamide. NAD+ + H2O <=> Nicotinamide + ADP-ribose (R00102, EC 3.2.2.6). Catalysed by ADP-ribosyl cyclase 2: 128181121; NAD(+) hydrolase SARM1: 128188643, 128188644.
* NAD+ <=> NADP+. ATP + NAD+ <=> ADP + NADP+ (R00104, EC 2.7.1.23). Catalysed by NAD+ kinase: 128167705.
* NAD+ <=> Nicotinamide. NAD+ + Histone N6-acetyl-L-lysine + H2O <=> Nicotinamide + Histone-L-lysine + O-Acetyl-ADP-ribose + H+ (R10633, EC 2.3.1.286). Catalysed by NAD-dependent protein deacetylase sirtuin 1: 128167321; NAD-dependent protein deacetylase sirtuin 2: 128176100, 128176374; NAD-dependent protein deacetylase/lipoamidase sirtuin 4: 128190783; NAD-dependent protein deacetylase sirtuin 5: 128163063; NAD-dependent protein deacetylase sirtuin 6: 128166321, 128167134, 128167135; NAD-dependent protein deacetylase sirtuin 7: 128166129.
* NAD+ <=> Nicotinamide. NAD+ + Protein N6-acetyl-L-lysine + H2O <=> Nicotinamide + Protein lysine + O-Acetyl-ADP-ribose + H+ (R10634, EC 2.3.1.286). Catalysed by NAD-dependent protein deacetylase sirtuin 1: 128167321; NAD-dependent protein deacetylase sirtuin 2: 128176100, 128176374; NAD-dependent protein deacetylase/lipoamidase sirtuin 4: 128190783; NAD-dependent protein deacetylase sirtuin 5: 128163063; NAD-dependent protein deacetylase sirtuin 6: 128166321, 128167134, 128167135; NAD-dependent protein deacetylase sirtuin 7: 128166129.
* NAD+ <=> NADP+. NADPH + NAD+ + H+ <=> NADP+ + NADH + H+ (R13176, EC 7.1.1.1). Catalysed by proton-translocating NAD(P)+ transhydrogenase: 128165238.
* dGDP <=> dGTP. dGTP + Pyruvate <=> dGDP + Phosphoenolpyruvate (R01858, EC 2.7.1.40). Catalysed by pyruvate kinase: 128173424, 128180726.
* dCDP <=> dCMP. ATP + dCMP <=> ADP + dCDP (R01665, EC 2.7.4.14). Catalysed by UMP-CMP kinase: 128165535; UMP-CMP kinase 2, mitochondrial: 128162918.
* dCDP <=> dCMP. dCDP + H2O <=> dCMP + Orthophosphate (R01667, EC 3.6.1.12). Catalysed by dCTP diphosphatase: 128190190.
* Links Enzyme N6-(lipoyl)lysine + 4-Methyl-2-oxopentanoate and [Dihydrolipoyllysine-residue (2-methylpropanoyl)transferase] S-(3-methylbutanoyl)dihydrolipoyllysine. 4-Methyl-2-oxopentanoate + Enzyme N6-(lipoyl)lysine <=> [Dihydrolipoyllysine-residue (2-methylpropanoyl)transferase] S-(3-methylbutanoyl)dihydrolipoyllysine + CO2 (R01702, EC 1.2.4.4). Catalysed by 2-oxoisovalerate dehydrogenase E1 component subunit alpha: 128177964; 2-oxoisovalerate dehydrogenase E1 component subunit beta: 128184969.
* L-Arginine <=> N(omega)-Hydroxyarginine. L-Arginine + Oxygen + NADPH + H+ <=> N(omega)-Hydroxyarginine + NADP+ + H2O (R00558, EC 1.14.13.39). Catalysed by nitric-oxide synthase, brain: 128187314.
* N(omega)-Hydroxyarginine <=> Nitric oxide. NADPH + 2 N(omega)-Hydroxyarginine + 2 Oxygen + H+ <=> NADP+ + 2 Nitric oxide + 2 L-Citrulline + 2 H2O (R00111, EC 1.14.13.39). Catalysed by nitric-oxide synthase, brain: 128187314.
* 4-Guanidinobutanamide <=> 4-Guanidinobutanoate. 4-Guanidinobutanamide + H2O <=> 4-Guanidinobutanoate + Ammonia (R03180, EC 3.5.1.4). Catalysed by amidase: 128159795, 128159796, 128159797, 128161399.
* 4-Aminobutanoate <=> Homocarnosine. ATP + L-Histidine + 4-Aminobutanoate <=> ADP + Orthophosphate + Homocarnosine (R01991, EC 6.3.2.11). Catalysed by carnosine synthase: 128155782, 128191493, 128193255.
* 4-Aminobutanoate <=> Homocarnosine. Homocarnosine + H2O <=> 4-Aminobutanoate + L-Histidine (R01992, EC 3.4.13.18). Catalysed by cytosolic nonspecific dipeptidase: 128176850, 128176866.
* 4-Guanidinobutanoate <=> 4-Aminobutanoate. 4-Guanidinobutanoate + H2O <=> 4-Aminobutanoate + Urea (R01990, EC 3.5.3.7). Catalysed by taurocyamine/4-guanidinobutanoate/3-guanidinopropanoate hydrolase: 128180792.
* L-Arginine <=> Octopine. Octopine + NAD+ + H2O <=> L-Arginine + Pyruvate + NADH + H+ (R00562, EC 1.5.1.11). Catalysed by D-octopine dehydrogenase: 128165198, 128166457, 128167379, 128167958.
* D-Arginine <=> 5-Guanidino-2-oxopentanoate. D-Arginine + H2O + Oxygen <=> 5-Guanidino-2-oxopentanoate + Ammonia + Hydrogen peroxide (R02923, EC 1.4.3.3). Catalysed by D-amino-acid oxidase: 128160681, 128168372.
* L-Citrulline <=> L-Arginine. 2 L-Arginine + 4 Oxygen + 3 NADPH + 3 H+ <=> 2 Nitric oxide + 2 L-Citrulline + 3 NADP+ + 4 H2O (R00557, EC 1.14.13.39). Catalysed by nitric-oxide synthase, brain: 128187314.
* Pyridoxal phosphate <=> Pyridoxamine phosphate. Pyridoxamine phosphate + H2O + Oxygen <=> Pyridoxal phosphate + Ammonia + Hydrogen peroxide (R00277, EC 1.4.3.5). Catalysed by pyridoxamine 5'-phosphate oxidase: 128159841.
* Pyridoxamine phosphate <=> Pyridoxamine. ATP + Pyridoxamine <=> ADP + Pyridoxamine phosphate (R02493, EC 2.7.1.35). Catalysed by pyridoxine kinase: 128183210, 128183211.
* Pyridoxamine phosphate <=> Pyridoxamine. Pyridoxamine + Orthophosphate <=> Pyridoxamine phosphate + H2O (R02494, EC 3.1.3.74). Catalysed by pyridoxal phosphate phosphatase PHOSPHO2: 128162938, 128163643, 128168610.
* D-Gluconic acid <=> D-Glucono-1,5-lactone. D-Glucono-1,5-lactone + H2O <=> D-Gluconic acid (R01519, EC 3.1.1.17). Catalysed by gluconolactonase: 128164456, 128166736, 128166737, 128166741, 128166747, 128166902.
* D-Gluconic acid <=> 6-Phospho-D-gluconate. ATP + D-Gluconic acid <=> ADP + 6-Phospho-D-gluconate (R01737, EC 2.7.1.12). Catalysed by gluconokinase: 128176600.
* O-Phospho-L-serine <=> L-Cysteine. O-Phospho-L-serine + Hydrogen sulfide <=> L-Cysteine + Orthophosphate (R07274, EC 2.5.1.47). Catalysed by cysteine synthase: 128177113.
* Tryptamine <=> Indole-3-acetaldehyde. Tryptamine + H2O + Oxygen <=> Indole-3-acetaldehyde + Ammonia + Hydrogen peroxide (R02173, EC 1.4.3.22, 1.4.3.4). Catalysed by monoamine oxidase: 128164970, 128175522, 128180903, 128180904; diamine oxidase: 128162365, 128163845, 128176382, 128181948.
* 17alpha-Hydroxyprogesterone <=> Androstenedione. 17alpha-Hydroxyprogesterone + [Reduced NADPH---hemoprotein reductase] + Oxygen <=> Androstenedione + Acetate + [Oxidized NADPH---hemoprotein reductase] + H2O (R08518, EC 1.14.14.32). Catalysed by steroid 17alpha-monooxygenase / 17alpha-hydroxyprogesterone deacetylase: 128160771, 128161280, 128167344, 128185043.
* 11beta-Hydroxyandrost-4-ene-3,17-dione <=> Adrenosterone. 11beta-Hydroxyandrost-4-ene-3,17-dione + NADP+ <=> Adrenosterone + NADPH + H+ (R04758, EC 1.1.1.146). Catalysed by corticosteroid 11-beta-dehydrogenase isozyme 1: 128172290.
* Androstenedione <=> 5alpha-Androstane-3,17-dione. 5alpha-Androstane-3,17-dione + NADP+ <=> Androstenedione + NADPH + H+ (R10242, EC 1.3.1.22). Catalysed by 3-oxo-5-alpha-steroid 4-dehydrogenase 2: 128178415; 3-oxo-5-alpha-steroid 4-dehydrogenase 3 / polyprenol reductase: 128192274.
* Androsterone <=> 5alpha-Androstane-3,17-dione. Androsterone + NAD+ <=> 5alpha-Androstane-3,17-dione + NADH + H+ (R02476, EC 1.1.1.239). Catalysed by 17beta-estradiol 17-dehydrogenase / all-trans-retinol dehydrogenase (NAD+) / 3alpha(17beta)-hydroxysteroid dehydrogenase (NAD+): 128162079.
* Estrone <=> Estradiol-17beta. Estradiol-17beta + NAD+ <=> Estrone + NADH + H+ (R02352, EC 1.1.1.62). Catalysed by 17beta-estradiol 17-dehydrogenase / all-trans-retinol dehydrogenase (NAD+) / 3alpha(17beta)-hydroxysteroid dehydrogenase (NAD+): 128162079; 17beta-estradiol 17-dehydrogenase / 3alpha(17beta)-hydroxysteroid dehydrogenase (NAD+) / 3-oxoacyl-[acyl-carrier protein] reductase alpha subunit: 128156747.
* Estradiol-17beta <=> Estriol. Estradiol-17beta + H+ + Oxygen + NADPH <=> Estriol + NADP+ + H2O (R03089, EC 1.14.14.1). Catalysed by cytochrome P450 family 1 subfamily A1: 128190897.
* Estriol <=> 16alpha-Hydroxyestrone. Estriol + NAD+ <=> 16alpha-Hydroxyestrone + NADH + H+ (R04681, EC 1.1.1.62). Catalysed by 17beta-estradiol 17-dehydrogenase / all-trans-retinol dehydrogenase (NAD+) / 3alpha(17beta)-hydroxysteroid dehydrogenase (NAD+): 128162079; 17beta-estradiol 17-dehydrogenase / 3alpha(17beta)-hydroxysteroid dehydrogenase (NAD+) / 3-oxoacyl-[acyl-carrier protein] reductase alpha subunit: 128156747.
* Estriol <=> 16alpha-Hydroxyestrone. Estriol + NADP+ <=> 16alpha-Hydroxyestrone + NADPH + H+ (R04682, EC 1.1.1.62). Catalysed by 17beta-estradiol 17-dehydrogenase / all-trans-retinol dehydrogenase (NAD+) / 3alpha(17beta)-hydroxysteroid dehydrogenase (NAD+): 128162079; 17beta-estradiol 17-dehydrogenase / 3alpha(17beta)-hydroxysteroid dehydrogenase (NAD+) / 3-oxoacyl-[acyl-carrier protein] reductase alpha subunit: 128156747.
* Estrone <=> Estradiol-17beta. Estradiol-17beta + NADP+ <=> Estrone + NADPH + H+ (R02353, EC 1.1.1.62). Catalysed by 17beta-estradiol 17-dehydrogenase / all-trans-retinol dehydrogenase (NAD+) / 3alpha(17beta)-hydroxysteroid dehydrogenase (NAD+): 128162079; 17beta-estradiol 17-dehydrogenase / 3alpha(17beta)-hydroxysteroid dehydrogenase (NAD+) / 3-oxoacyl-[acyl-carrier protein] reductase alpha subunit: 128156747.
* Estrone <=> 16alpha-Hydroxyestrone. Estrone + H+ + Oxygen + NADPH <=> 16alpha-Hydroxyestrone + NADP+ + H2O (R02356, EC 1.14.14.1). Catalysed by cytochrome P450 family 3 subfamily A: 128163032, 128164766, 128165030, 128167428, 128171763, 128171764, 128173243, 128183523, 128186881, 128192209, 128192210.
* Thymine <=> Thymidine. Thymidine + Orthophosphate <=> Thymine + 2-Deoxy-D-ribose 1-phosphate (R01570, EC 2.4.2.4). Catalysed by thymidine phosphorylase: 128183780, 128183781.
* Thymidine <=> dTMP. ATP + Thymidine <=> ADP + dTMP (R01567, EC 2.7.1.21). Catalysed by thymidine kinase: 128167073, 128167759, 128177711.
* dTMP <=> dTDP. dTDP + H2O <=> dTMP + Orthophosphate (R02092, EC 3.6.1.5). Catalysed by apyrase: 128179844.
* dTDP <=> dTTP. dTTP + H2O <=> dTDP + Orthophosphate (R02095, EC 3.6.1.5). Catalysed by apyrase: 128179844.
* dTTP <=> dTMP. dTTP + H2O <=> dTMP + Diphosphate (R11323, EC 3.6.1.-). Catalysed by putative bifunctional nucleoside triphosphate pyrophosphatase / methyltransferase: 128178214.
* Thymidine <=> dTMP. dTMP + H2O <=> Thymidine + Orthophosphate (R01569, EC 3.1.3.5, 3.1.3.89). Catalysed by 5'-nucleotidase: 128166515, 128180860, 128181358, 128187211; 5'-deoxynucleotidase: 128180415; 5'-nucleotidase: 128168807, 128186055, 128186337.
* iGb3-Cer + UDP-N-acetyl-D-galactosamine <=> iGb4-Cer. UDP-N-acetyl-D-galactosamine + iGb3-Cer <=> UDP + iGb4-Cer (R11321, EC 2.4.1.79). Catalysed by galactosylgalactosylglucosylceramide beta-D-acetylgalactosaminyltransferase: 128166403.
* Biotin <=> Biotinyl-5'-AMP. ATP + Biotin <=> Diphosphate + Biotinyl-5'-AMP (R01074, EC 6.3.4.10, 6.3.4.11, 6.3.4.15, 6.3.4.9). Catalysed by biotin---protein ligase: 128180210.
* Biotinyl-5'-AMP <=> Holo-[carboxylase]. Biotinyl-5'-AMP + Apo-[carboxylase] <=> AMP + Holo-[carboxylase] (R05145, EC 6.3.4.10, 6.3.4.11, 6.3.4.15, 6.3.4.9). Catalysed by biotin---protein ligase: 128180210.
* HCO3- <=> CO2. HCO3- + H+ <=> CO2 + H2O (R10092, EC 4.2.1.1). Catalysed by carbonic anhydrase: 128164237, 128164532, 128164533, 128177238, 128179272, 128181998, 128182516, 128186948, 128188645, 128188957, 128189332, 128190022; carbonic anhydrase 2: 128178458, 128181444.
* Starch <=> alpha-D-Glucose. Starch + H2O <=> D-Glucose + Starch (R01790, EC 3.2.1.3). Catalysed by maltase-glucoamylase: 128166467, 128182295.
* Starch <=> Dextrin. Starch <=> Dextrin + Maltose (R02112, EC 3.2.1.1). Catalysed by alpha-amylase: 128155666, 128162083, 128162085, 128188660, 128193236.
* Maltodextrin <=> Maltose. Maltodextrin + H2O <=> Maltose (R11262, EC 3.2.1.1). Catalysed by alpha-amylase: 128155666, 128162083, 128162085, 128188660, 128193236.
* Maltose <=> D-Glucose. Maltose + H2O <=> 2 D-Glucose (R00028, EC 3.2.1.20). Catalysed by alpha-glucosidase: 128193099; maltase-glucoamylase: 128166467, 128182295; lysosomal alpha-glucosidase: 128165272.
* 6-Pyruvoyltetrahydropterin <=> 6-Lactoyl-5,6,7,8-tetrahydropterin. 6-Lactoyl-5,6,7,8-tetrahydropterin + NADP+ <=> 6-Pyruvoyltetrahydropterin + NADPH + H+ (R04285, EC 1.1.1.184, 1.1.1.21). Catalysed by aldehyde reductase: 128155679, 128159737; carbonyl reductase 1: 128187740, 128187742, 128187743, 128187744, 128189888.
* 6-Lactoyl-5,6,7,8-tetrahydropterin <=> Tetrahydrobiopterin. Tetrahydrobiopterin + NADP+ <=> 6-Lactoyl-5,6,7,8-tetrahydropterin + NADPH + H+ (R01813, EC 1.1.1.153). Catalysed by sepiapterin reductase: 128179838.
* 7,8-Dihydrobiopterin <=> Sepiapterin. 7,8-Dihydrobiopterin + NADP+ <=> Sepiapterin + NADPH + H+ (R02975, EC 1.1.1.153, 1.1.1.184). Catalysed by sepiapterin reductase: 128179838; carbonyl reductase 1: 128187740, 128187742, 128187743, 128187744, 128189888.
* Tetrahydrobiopterin <=> 4a-Hydroxytetrahydrobiopterin. L-Phenylalanine + Tetrahydrobiopterin + Oxygen <=> L-Tyrosine + 4a-Hydroxytetrahydrobiopterin (R07211, EC 1.14.16.1). Catalysed by phenylalanine-4-hydroxylase: 128169886, 128182878, 128184274, 128184658.
* 4a-Hydroxytetrahydrobiopterin <=> Dihydrobiopterin. 4a-Hydroxytetrahydrobiopterin <=> Dihydrobiopterin + H2O (R04734, EC 4.2.1.96). Catalysed by 4a-hydroxytetrahydrobiopterin dehydratase: 128191866.
* Tetrahydrobiopterin <=> 4a-Hydroxytetrahydrobiopterin. L-Tyrosine + Tetrahydrobiopterin + Oxygen <=> 3,4-Dihydroxy-L-phenylalanine + 4a-Hydroxytetrahydrobiopterin (R07212, EC 1.14.16.2). Catalysed by tyrosine 3-monooxygenase: 128186197.
* Tetrahydrobiopterin <=> 4a-Hydroxytetrahydrobiopterin. L-Tryptophan + Tetrahydrobiopterin + Oxygen <=> 5-Hydroxy-L-tryptophan + 4a-Hydroxytetrahydrobiopterin (R07213, EC 1.14.16.4). Catalysed by tryptophan 5-monooxygenase: 128184254.
* Tetrahydrobiopterin <=> 6-(1'-Hydroxy-2'-oxopropyl)-tetrahydropterin. Tetrahydrobiopterin + NADP+ <=> 6-(1'-Hydroxy-2'-oxopropyl)-tetrahydropterin + NADPH + H+ (R11764, EC 1.1.1.21). Catalysed by aldehyde reductase: 128155679, 128159737.
* 6-(1'-Hydroxy-2'-oxopropyl)-tetrahydropterin <=> 6-Pyruvoyltetrahydropterin. 6-(1'-Hydroxy-2'-oxopropyl)-tetrahydropterin + NADP+ <=> 6-Pyruvoyltetrahydropterin + NADPH + H+ (R11763, EC 1.1.1.153). Catalysed by sepiapterin reductase: 128179838.
* Naringenin <=> Naringenin 7-O-beta-D-glucoside. Naringenin 7-O-beta-D-glucoside + H2O <=> Naringenin + beta-D-Glucose (R13081, EC 3.2.1.21). Catalysed by beta-glucosidase: 128183936, 128184517.
* N-Acetylneuraminate <=> N-Acetyl-D-mannosamine. N-Acetylneuraminate <=> N-Acetyl-D-mannosamine + Pyruvate (R01811, EC 4.1.3.3). Catalysed by N-acetylneuraminate lyase: 128156872, 128166782, 128168030, 128184579.
* Tyramine <=> 4-Hydroxyphenylacetaldehyde. Tyramine + H2O + Oxygen <=> 4-Hydroxyphenylacetaldehyde + Ammonia + Hydrogen peroxide (R02382, EC 1.4.3.21, 1.4.3.4). Catalysed by monoamine oxidase: 128164970, 128175522, 128180903, 128180904; primary-amine oxidase: 128163752, 128185606, 128192286.
* Very-long-chain acyl-CoA <=> Very-long-chain trans-2,3-dehydroacyl-CoA. Very-long-chain acyl-CoA + NADP+ <=> Very-long-chain trans-2,3-dehydroacyl-CoA + NADPH + H+ (R10828, EC 1.3.1.93). Catalysed by very-long-chain enoyl-CoA reductase: 128168371.
* 1,3-Diaminopropane <=> 3-Aminopropanal. 1,3-Diaminopropane + Oxygen + H2O <=> 3-Aminopropanal + Ammonia + Hydrogen peroxide (R03139, EC 1.4.3.21). Catalysed by primary-amine oxidase: 128163752, 128185606, 128192286.
* (S)-4-Hydroxymandelonitrile <=> Dhurrin. Dhurrin + H2O <=> (S)-4-Hydroxymandelonitrile + beta-D-Glucose (R10035, EC 3.2.1.21). Catalysed by beta-glucosidase: 128183936, 128184517.
* Sphinganine <=> Sphinganine 1-phosphate. ATP + Sphinganine <=> ADP + Sphinganine 1-phosphate (R02976, EC 2.7.1.91). Catalysed by sphingosine kinase: 128164630.
* Sphinganine 1-phosphate <=> Ethanolamine phosphate. Sphinganine 1-phosphate <=> Ethanolamine phosphate + Hexadecanal (R02464, EC 4.1.2.27). Catalysed by sphinganine-1-phosphate aldolase: 128167070, 128180538.
* Ethanolamine phosphate <=> Acetaldehyde. Ethanolamine phosphate + H2O <=> Acetaldehyde + Ammonia + Orthophosphate (R00748, EC 4.2.3.2). Catalysed by ethanolamine-phosphate phospho-lyase: 128166296, 128167404.
* Sphinganine <=> Dihydroceramide. Dihydroceramide + H2O <=> Fatty acid + Sphinganine (R06518, EC 3.5.1.23). Catalysed by dihydroceramidase: 128180800; neutral ceramidase: 128167264.
* Sphinganine <=> Sphinganine 1-phosphate. Sphinganine 1-phosphate + H2O <=> Sphinganine + Orthophosphate (R06520, EC 3.1.3.4). Catalysed by phospholipid phosphatase: 128166092, 128167656, 128176317, 128176319, 128177099; sphingosine-1-phosphate phosphatase 1: 128177333; sphingosine-1-phosphate phosphotase 2: 128162693.
* Phytosphingosine <=> Phytoceramide. Phytoceramide + H2O <=> Fatty acid + Phytosphingosine (R06528, EC 3.5.1.23). Catalysed by neutral ceramidase: 128167264.

This pathway is Metabolic pathways - Magallana angulata (Portugese oyster).
KEGG pathway canu01100
